Reactions with no subsystem in Saccharomyces cerevisiae S288C (part 94 of 132)
Subsystem of modelSCE_Insulin (edkerk/pcSecYeastSpecies), a genome-scale metabolic model of Saccharomyces cerevisiae S288C. It holds 21258 reactions and 874 genes.

18208. r_YDR072C_peptide_translation
   2114 H2O + 1057 ATP + 1057 GTP + 29 Ala-tRNA(Ala) + 18 Arg-tRNA(Arg) + 31 Asn-tRNA(Asn) + 25 Asp-tRNA(Asp) + 5 Cys-tRNA(Cys) + 13 Gln-tRNA(Gln) + 16 Glu-tRNA(Glu) + 26 Gly-tRNA(Gly) + 19 His-tRNA(His) + 42 Ile-tRNA(Ile) + 54 Leu-tRNA(Leu) + 24 Lys-tRNA(Lys) + 12 Met-tRNA(Met) + 56 Phe-tRNA(Phe) + 27 Pro-tRNA(Pro) + 41 Ser-tRNA(Ser) + 29 Thr-tRNA(Thr) + 14 Trp-tRNA(Trp) + 19 Tyr-tRNA(Tyr) + 28 Val-tRNA(Val) → 2114 H+ + 2114 phosphate + 1057 ADP + 1057 GDP + 29 tRNA(Ala) + 18 tRNA(Arg) + 31 tRNA(Asn) + 25 tRNA(Asp) + 5 tRNA(Cys) + 13 tRNA(Gln) + 16 tRNA(Glu) + 26 tRNA(Gly) + 19 tRNA(His) + 42 tRNA(Ile) + 54 tRNA(Leu) + 24 tRNA(Lys) + 12 tRNA(Met) + 56 tRNA(Phe) + 27 tRNA(Pro) + 41 tRNA(Ser) + 29 tRNA(Thr) + 14 tRNA(Trp) + 19 tRNA(Tyr) + 28 tRNA(Val) + YDR072C_peptide  (cytoplasm)

18209. r_YDR074W_peptide_translation
   3590 H2O + 1795 ATP + 1795 GTP + 44 Ala-tRNA(Ala) + 43 Arg-tRNA(Arg) + 50 Asn-tRNA(Asn) + 59 Asp-tRNA(Asp) + 11 Cys-tRNA(Cys) + 45 Gln-tRNA(Gln) + 53 Glu-tRNA(Glu) + 41 Gly-tRNA(Gly) + 18 His-tRNA(His) + 44 Ile-tRNA(Ile) + 88 Leu-tRNA(Leu) + 74 Lys-tRNA(Lys) + 19 Met-tRNA(Met) + 33 Phe-tRNA(Phe) + 37 Pro-tRNA(Pro) + 67 Ser-tRNA(Ser) + 54 Thr-tRNA(Thr) + 21 Trp-tRNA(Trp) + 33 Tyr-tRNA(Tyr) + 63 Val-tRNA(Val) → 3590 H+ + 3590 phosphate + 1795 ADP + 1795 GDP + 44 tRNA(Ala) + 43 tRNA(Arg) + 50 tRNA(Asn) + 59 tRNA(Asp) + 11 tRNA(Cys) + 45 tRNA(Gln) + 53 tRNA(Glu) + 41 tRNA(Gly) + 18 tRNA(His) + 44 tRNA(Ile) + 88 tRNA(Leu) + 74 tRNA(Lys) + 19 tRNA(Met) + 33 tRNA(Phe) + 37 tRNA(Pro) + 67 tRNA(Ser) + 54 tRNA(Thr) + 21 tRNA(Trp) + 33 tRNA(Tyr) + 63 tRNA(Val) + YDR074W_peptide  (cytoplasm)

18210. r_YDR093W_peptide_translation
   6454 H2O + 3227 ATP + 3227 GTP + 88 Ala-tRNA(Ala) + 95 Arg-tRNA(Arg) + 93 Asn-tRNA(Asn) + 107 Asp-tRNA(Asp) + 27 Cys-tRNA(Cys) + 51 Gln-tRNA(Gln) + 106 Glu-tRNA(Glu) + 98 Gly-tRNA(Gly) + 23 His-tRNA(His) + 98 Ile-tRNA(Ile) + 153 Leu-tRNA(Leu) + 99 Lys-tRNA(Lys) + 31 Met-tRNA(Met) + 79 Phe-tRNA(Phe) + 57 Pro-tRNA(Pro) + 122 Ser-tRNA(Ser) + 94 Thr-tRNA(Thr) + 21 Trp-tRNA(Trp) + 57 Tyr-tRNA(Tyr) + 114 Val-tRNA(Val) → 6454 H+ + 6454 phosphate + 3227 ADP + 3227 GDP + 88 tRNA(Ala) + 95 tRNA(Arg) + 93 tRNA(Asn) + 107 tRNA(Asp) + 27 tRNA(Cys) + 51 tRNA(Gln) + 106 tRNA(Glu) + 98 tRNA(Gly) + 23 tRNA(His) + 98 tRNA(Ile) + 153 tRNA(Leu) + 99 tRNA(Lys) + 31 tRNA(Met) + 79 tRNA(Phe) + 57 tRNA(Pro) + 122 tRNA(Ser) + 94 tRNA(Thr) + 21 tRNA(Trp) + 57 tRNA(Tyr) + 114 tRNA(Val) + YDR093W_peptide  (cytoplasm)

18211. r_YDR098C_peptide_translation
   1006 H2O + 503 ATP + 503 GTP + 13 Ala-tRNA(Ala) + 6 Arg-tRNA(Arg) + 15 Asn-tRNA(Asn) + 16 Asp-tRNA(Asp) + 3 Cys-tRNA(Cys) + 12 Gln-tRNA(Gln) + 31 Glu-tRNA(Glu) + 12 Gly-tRNA(Gly) + 6 His-tRNA(His) + 17 Ile-tRNA(Ile) + 22 Leu-tRNA(Leu) + 13 Lys-tRNA(Lys) + 5 Met-tRNA(Met) + 15 Phe-tRNA(Phe) + 11 Pro-tRNA(Pro) + 23 Ser-tRNA(Ser) + 11 Thr-tRNA(Thr) + 2 Trp-tRNA(Trp) + 5 Tyr-tRNA(Tyr) + 13 Val-tRNA(Val) → 1006 H+ + 1006 phosphate + 503 ADP + 503 GDP + 13 tRNA(Ala) + 6 tRNA(Arg) + 15 tRNA(Asn) + 16 tRNA(Asp) + 3 tRNA(Cys) + 12 tRNA(Gln) + 31 tRNA(Glu) + 12 tRNA(Gly) + 6 tRNA(His) + 17 tRNA(Ile) + 22 tRNA(Leu) + 13 tRNA(Lys) + 5 tRNA(Met) + 15 tRNA(Phe) + 11 tRNA(Pro) + 23 tRNA(Ser) + 11 tRNA(Thr) + 2 tRNA(Trp) + 5 tRNA(Tyr) + 13 tRNA(Val) + YDR098C_peptide  (cytoplasm)

18212. r_YDR105C_peptide_translation
   1898 H2O + 949 ATP + 949 GTP + 36 Ala-tRNA(Ala) + 12 Arg-tRNA(Arg) + 23 Asn-tRNA(Asn) + 17 Asp-tRNA(Asp) + 13 Cys-tRNA(Cys) + 14 Gln-tRNA(Gln) + 16 Glu-tRNA(Glu) + 31 Gly-tRNA(Gly) + 6 His-tRNA(His) + 32 Ile-tRNA(Ile) + 50 Leu-tRNA(Leu) + 13 Lys-tRNA(Lys) + 14 Met-tRNA(Met) + 25 Phe-tRNA(Phe) + 13 Pro-tRNA(Pro) + 47 Ser-tRNA(Ser) + 39 Thr-tRNA(Thr) + 13 Trp-tRNA(Trp) + 22 Tyr-tRNA(Tyr) + 38 Val-tRNA(Val) → 1898 H+ + 1898 phosphate + 949 ADP + 949 GDP + 36 tRNA(Ala) + 12 tRNA(Arg) + 23 tRNA(Asn) + 17 tRNA(Asp) + 13 tRNA(Cys) + 14 tRNA(Gln) + 16 tRNA(Glu) + 31 tRNA(Gly) + 6 tRNA(His) + 32 tRNA(Ile) + 50 tRNA(Leu) + 13 tRNA(Lys) + 14 tRNA(Met) + 25 tRNA(Phe) + 13 tRNA(Pro) + 47 tRNA(Ser) + 39 tRNA(Thr) + 13 tRNA(Trp) + 22 tRNA(Tyr) + 38 tRNA(Val) + YDR105C_peptide  (cytoplasm)

18213. r_YDR111C_peptide_translation
   2034 H2O + 1017 ATP + 1017 GTP + 32 Ala-tRNA(Ala) + 23 Arg-tRNA(Arg) + 18 Asn-tRNA(Asn) + 29 Asp-tRNA(Asp) + 8 Cys-tRNA(Cys) + 26 Gln-tRNA(Gln) + 37 Glu-tRNA(Glu) + 35 Gly-tRNA(Gly) + 10 His-tRNA(His) + 36 Ile-tRNA(Ile) + 52 Leu-tRNA(Leu) + 32 Lys-tRNA(Lys) + 10 Met-tRNA(Met) + 22 Phe-tRNA(Phe) + 28 Pro-tRNA(Pro) + 32 Ser-tRNA(Ser) + 31 Thr-tRNA(Thr) + 3 Trp-tRNA(Trp) + 18 Tyr-tRNA(Tyr) + 26 Val-tRNA(Val) → 2034 H+ + 2034 phosphate + 1017 ADP + 1017 GDP + 32 tRNA(Ala) + 23 tRNA(Arg) + 18 tRNA(Asn) + 29 tRNA(Asp) + 8 tRNA(Cys) + 26 tRNA(Gln) + 37 tRNA(Glu) + 35 tRNA(Gly) + 10 tRNA(His) + 36 tRNA(Ile) + 52 tRNA(Leu) + 32 tRNA(Lys) + 10 tRNA(Met) + 22 tRNA(Phe) + 28 tRNA(Pro) + 32 tRNA(Ser) + 31 tRNA(Thr) + 3 tRNA(Trp) + 18 tRNA(Tyr) + 26 tRNA(Val) + YDR111C_peptide  (cytoplasm)

18214. r_YDR127W_peptide_translation
   6358 H2O + 3179 ATP + 3179 GTP + 113 Ala-tRNA(Ala) + 53 Arg-tRNA(Arg) + 71 Asn-tRNA(Asn) + 81 Asp-tRNA(Asp) + 23 Cys-tRNA(Cys) + 44 Gln-tRNA(Gln) + 110 Glu-tRNA(Glu) + 113 Gly-tRNA(Gly) + 38 His-tRNA(His) + 106 Ile-tRNA(Ile) + 146 Leu-tRNA(Leu) + 112 Lys-tRNA(Lys) + 32 Met-tRNA(Met) + 61 Phe-tRNA(Phe) + 69 Pro-tRNA(Pro) + 116 Ser-tRNA(Ser) + 108 Thr-tRNA(Thr) + 17 Trp-tRNA(Trp) + 45 Tyr-tRNA(Tyr) + 131 Val-tRNA(Val) → 6358 H+ + 6358 phosphate + 3179 ADP + 3179 GDP + 113 tRNA(Ala) + 53 tRNA(Arg) + 71 tRNA(Asn) + 81 tRNA(Asp) + 23 tRNA(Cys) + 44 tRNA(Gln) + 110 tRNA(Glu) + 113 tRNA(Gly) + 38 tRNA(His) + 106 tRNA(Ile) + 146 tRNA(Leu) + 112 tRNA(Lys) + 32 tRNA(Met) + 61 tRNA(Phe) + 69 tRNA(Pro) + 116 tRNA(Ser) + 108 tRNA(Thr) + 17 tRNA(Trp) + 45 tRNA(Tyr) + 131 tRNA(Val) + YDR127W_peptide  (cytoplasm)

18215. r_YDR135C_peptide_translation
   6066 H2O + 3033 ATP + 3033 GTP + 99 Ala-tRNA(Ala) + 68 Arg-tRNA(Arg) + 86 Asn-tRNA(Asn) + 65 Asp-tRNA(Asp) + 20 Cys-tRNA(Cys) + 56 Gln-tRNA(Gln) + 78 Glu-tRNA(Glu) + 84 Gly-tRNA(Gly) + 29 His-tRNA(His) + 124 Ile-tRNA(Ile) + 184 Leu-tRNA(Leu) + 88 Lys-tRNA(Lys) + 35 Met-tRNA(Met) + 78 Phe-tRNA(Phe) + 44 Pro-tRNA(Pro) + 116 Ser-tRNA(Ser) + 86 Thr-tRNA(Thr) + 24 Trp-tRNA(Trp) + 53 Tyr-tRNA(Tyr) + 99 Val-tRNA(Val) → 6066 H+ + 6066 phosphate + 3033 ADP + 3033 GDP + 99 tRNA(Ala) + 68 tRNA(Arg) + 86 tRNA(Asn) + 65 tRNA(Asp) + 20 tRNA(Cys) + 56 tRNA(Gln) + 78 tRNA(Glu) + 84 tRNA(Gly) + 29 tRNA(His) + 124 tRNA(Ile) + 184 tRNA(Leu) + 88 tRNA(Lys) + 35 tRNA(Met) + 78 tRNA(Phe) + 44 tRNA(Pro) + 116 tRNA(Ser) + 86 tRNA(Thr) + 24 tRNA(Trp) + 53 tRNA(Tyr) + 99 tRNA(Val) + YDR135C_peptide  (cytoplasm)

18216. r_YDR147W_peptide_translation
   2142 H2O + 1071 ATP + 1071 GTP + 16 Ala-tRNA(Ala) + 17 Arg-tRNA(Arg) + 34 Asn-tRNA(Asn) + 42 Asp-tRNA(Asp) + 11 Cys-tRNA(Cys) + 17 Gln-tRNA(Gln) + 34 Glu-tRNA(Glu) + 24 Gly-tRNA(Gly) + 14 His-tRNA(His) + 38 Ile-tRNA(Ile) + 55 Leu-tRNA(Leu) + 45 Lys-tRNA(Lys) + 13 Met-tRNA(Met) + 24 Phe-tRNA(Phe) + 21 Pro-tRNA(Pro) + 47 Ser-tRNA(Ser) + 29 Thr-tRNA(Thr) + 12 Trp-tRNA(Trp) + 20 Tyr-tRNA(Tyr) + 22 Val-tRNA(Val) → 2142 H+ + 2142 phosphate + 1071 ADP + 1071 GDP + 16 tRNA(Ala) + 17 tRNA(Arg) + 34 tRNA(Asn) + 42 tRNA(Asp) + 11 tRNA(Cys) + 17 tRNA(Gln) + 34 tRNA(Glu) + 24 tRNA(Gly) + 14 tRNA(His) + 38 tRNA(Ile) + 55 tRNA(Leu) + 45 tRNA(Lys) + 13 tRNA(Met) + 24 tRNA(Phe) + 21 tRNA(Pro) + 47 tRNA(Ser) + 29 tRNA(Thr) + 12 tRNA(Trp) + 20 tRNA(Tyr) + 22 tRNA(Val) + YDR147W_peptide  (cytoplasm)

18217. r_YDR148C_peptide_translation
   1858 H2O + 929 ATP + 929 GTP + 43 Ala-tRNA(Ala) + 22 Arg-tRNA(Arg) + 18 Asn-tRNA(Asn) + 18 Asp-tRNA(Asp) + Cys-tRNA(Cys) + 10 Gln-tRNA(Gln) + 42 Glu-tRNA(Glu) + 27 Gly-tRNA(Gly) + 4 His-tRNA(His) + 22 Ile-tRNA(Ile) + 35 Leu-tRNA(Leu) + 43 Lys-tRNA(Lys) + 14 Met-tRNA(Met) + 15 Phe-tRNA(Phe) + 26 Pro-tRNA(Pro) + 39 Ser-tRNA(Ser) + 39 Thr-tRNA(Thr) + Trp-tRNA(Trp) + 8 Tyr-tRNA(Tyr) + 37 Val-tRNA(Val) → 1858 H+ + 1858 phosphate + 929 ADP + 929 GDP + 43 tRNA(Ala) + 22 tRNA(Arg) + 18 tRNA(Asn) + 18 tRNA(Asp) + tRNA(Cys) + 10 tRNA(Gln) + 42 tRNA(Glu) + 27 tRNA(Gly) + 4 tRNA(His) + 22 tRNA(Ile) + 35 tRNA(Leu) + 43 tRNA(Lys) + 14 tRNA(Met) + 15 tRNA(Phe) + 26 tRNA(Pro) + 39 tRNA(Ser) + 39 tRNA(Thr) + tRNA(Trp) + 8 tRNA(Tyr) + 37 tRNA(Val) + YDR148C_peptide  (cytoplasm)

18218. r_YDR158W_peptide_translation
   1466 H2O + 733 ATP + 733 GTP + 33 Ala-tRNA(Ala) + 15 Arg-tRNA(Arg) + 12 Asn-tRNA(Asn) + 21 Asp-tRNA(Asp) + 9 Cys-tRNA(Cys) + 11 Gln-tRNA(Gln) + 24 Glu-tRNA(Glu) + 28 Gly-tRNA(Gly) + 8 His-tRNA(His) + 31 Ile-tRNA(Ile) + 34 Leu-tRNA(Leu) + 27 Lys-tRNA(Lys) + 5 Met-tRNA(Met) + 11 Phe-tRNA(Phe) + 22 Pro-tRNA(Pro) + 22 Ser-tRNA(Ser) + 16 Thr-tRNA(Thr) + 2 Trp-tRNA(Trp) + 7 Tyr-tRNA(Tyr) + 28 Val-tRNA(Val) → 1466 H+ + 1466 phosphate + 733 ADP + 733 GDP + 33 tRNA(Ala) + 15 tRNA(Arg) + 12 tRNA(Asn) + 21 tRNA(Asp) + 9 tRNA(Cys) + 11 tRNA(Gln) + 24 tRNA(Glu) + 28 tRNA(Gly) + 8 tRNA(His) + 31 tRNA(Ile) + 34 tRNA(Leu) + 27 tRNA(Lys) + 5 tRNA(Met) + 11 tRNA(Phe) + 22 tRNA(Pro) + 22 tRNA(Ser) + 16 tRNA(Thr) + 2 tRNA(Trp) + 7 tRNA(Tyr) + 28 tRNA(Val) + YDR158W_peptide  (cytoplasm)

18219. r_YDR173C_peptide_translation
   1426 H2O + 713 ATP + 713 GTP + 15 Ala-tRNA(Ala) + 16 Arg-tRNA(Arg) + 16 Asn-tRNA(Asn) + 43 Asp-tRNA(Asp) + 2 Cys-tRNA(Cys) + 9 Gln-tRNA(Gln) + 28 Glu-tRNA(Glu) + 21 Gly-tRNA(Gly) + 5 His-tRNA(His) + 19 Ile-tRNA(Ile) + 41 Leu-tRNA(Leu) + 28 Lys-tRNA(Lys) + 10 Met-tRNA(Met) + 14 Phe-tRNA(Phe) + 11 Pro-tRNA(Pro) + 32 Ser-tRNA(Ser) + 16 Thr-tRNA(Thr) + 2 Trp-tRNA(Trp) + 14 Tyr-tRNA(Tyr) + 14 Val-tRNA(Val) → 1426 H+ + 1426 phosphate + 713 ADP + 713 GDP + 15 tRNA(Ala) + 16 tRNA(Arg) + 16 tRNA(Asn) + 43 tRNA(Asp) + 2 tRNA(Cys) + 9 tRNA(Gln) + 28 tRNA(Glu) + 21 tRNA(Gly) + 5 tRNA(His) + 19 tRNA(Ile) + 41 tRNA(Leu) + 28 tRNA(Lys) + 10 tRNA(Met) + 14 tRNA(Phe) + 11 tRNA(Pro) + 32 tRNA(Ser) + 16 tRNA(Thr) + 2 tRNA(Trp) + 14 tRNA(Tyr) + 14 tRNA(Val) + YDR173C_peptide  (cytoplasm)

18220. r_YDR178W_peptide_translation
   730 H2O + 365 ATP + 365 GTP + 12 Ala-tRNA(Ala) + 6 Arg-tRNA(Arg) + 5 Asn-tRNA(Asn) + 6 Asp-tRNA(Asp) + 2 Cys-tRNA(Cys) + 3 Gln-tRNA(Gln) + 9 Glu-tRNA(Glu) + 13 Gly-tRNA(Gly) + 3 His-tRNA(His) + 7 Ile-tRNA(Ile) + 17 Leu-tRNA(Leu) + 13 Lys-tRNA(Lys) + 11 Met-tRNA(Met) + 9 Phe-tRNA(Phe) + 11 Pro-tRNA(Pro) + 16 Ser-tRNA(Ser) + 13 Thr-tRNA(Thr) + 3 Trp-tRNA(Trp) + 10 Tyr-tRNA(Tyr) + 13 Val-tRNA(Val) → 730 H+ + 730 phosphate + 365 ADP + 365 GDP + 12 tRNA(Ala) + 6 tRNA(Arg) + 5 tRNA(Asn) + 6 tRNA(Asp) + 2 tRNA(Cys) + 3 tRNA(Gln) + 9 tRNA(Glu) + 13 tRNA(Gly) + 3 tRNA(His) + 7 tRNA(Ile) + 17 tRNA(Leu) + 13 tRNA(Lys) + 11 tRNA(Met) + 9 tRNA(Phe) + 11 tRNA(Pro) + 16 tRNA(Ser) + 13 tRNA(Thr) + 3 tRNA(Trp) + 10 tRNA(Tyr) + 13 tRNA(Val) + YDR178W_peptide  (cytoplasm)

18221. r_YDR191W_peptide_translation
   1486 H2O + 743 ATP + 743 GTP + 14 Ala-tRNA(Ala) + 24 Arg-tRNA(Arg) + 22 Asn-tRNA(Asn) + 22 Asp-tRNA(Asp) + 10 Cys-tRNA(Cys) + 12 Gln-tRNA(Gln) + 17 Glu-tRNA(Glu) + 21 Gly-tRNA(Gly) + 10 His-tRNA(His) + 20 Ile-tRNA(Ile) + 40 Leu-tRNA(Leu) + 29 Lys-tRNA(Lys) + 10 Met-tRNA(Met) + 16 Phe-tRNA(Phe) + 23 Pro-tRNA(Pro) + 29 Ser-tRNA(Ser) + 16 Thr-tRNA(Thr) + 10 Tyr-tRNA(Tyr) + 26 Val-tRNA(Val) → 1486 H+ + 1486 phosphate + 743 ADP + 743 GDP + 14 tRNA(Ala) + 24 tRNA(Arg) + 22 tRNA(Asn) + 22 tRNA(Asp) + 10 tRNA(Cys) + 12 tRNA(Gln) + 17 tRNA(Glu) + 21 tRNA(Gly) + 10 tRNA(His) + 20 tRNA(Ile) + 40 tRNA(Leu) + 29 tRNA(Lys) + 10 tRNA(Met) + 16 tRNA(Phe) + 23 tRNA(Pro) + 29 tRNA(Ser) + 16 tRNA(Thr) + 10 tRNA(Tyr) + 26 tRNA(Val) + YDR191W_peptide  (cytoplasm)

18222. r_YDR196C_peptide_translation
   970 H2O + 485 ATP + 485 GTP + 13 Ala-tRNA(Ala) + 14 Arg-tRNA(Arg) + 11 Asn-tRNA(Asn) + 12 Asp-tRNA(Asp) + 4 Cys-tRNA(Cys) + 11 Gln-tRNA(Gln) + 16 Glu-tRNA(Glu) + 13 Gly-tRNA(Gly) + 3 His-tRNA(His) + 14 Ile-tRNA(Ile) + 30 Leu-tRNA(Leu) + 18 Lys-tRNA(Lys) + 9 Met-tRNA(Met) + 6 Phe-tRNA(Phe) + 9 Pro-tRNA(Pro) + 18 Ser-tRNA(Ser) + 9 Thr-tRNA(Thr) + Trp-tRNA(Trp) + 11 Tyr-tRNA(Tyr) + 20 Val-tRNA(Val) → 970 H+ + 970 phosphate + 485 ADP + 485 GDP + 13 tRNA(Ala) + 14 tRNA(Arg) + 11 tRNA(Asn) + 12 tRNA(Asp) + 4 tRNA(Cys) + 11 tRNA(Gln) + 16 tRNA(Glu) + 13 tRNA(Gly) + 3 tRNA(His) + 14 tRNA(Ile) + 30 tRNA(Leu) + 18 tRNA(Lys) + 9 tRNA(Met) + 6 tRNA(Phe) + 9 tRNA(Pro) + 18 tRNA(Ser) + 9 tRNA(Thr) + tRNA(Trp) + 11 tRNA(Tyr) + 20 tRNA(Val) + YDR196C_peptide  (cytoplasm)

18223. r_YDR204W_peptide_translation
   1346 H2O + 673 ATP + 673 GTP + 29 Ala-tRNA(Ala) + 28 Arg-tRNA(Arg) + 15 Asn-tRNA(Asn) + 12 Asp-tRNA(Asp) + 3 Cys-tRNA(Cys) + 8 Gln-tRNA(Gln) + 24 Glu-tRNA(Glu) + 16 Gly-tRNA(Gly) + 9 His-tRNA(His) + 22 Ile-tRNA(Ile) + 43 Leu-tRNA(Leu) + 24 Lys-tRNA(Lys) + 12 Met-tRNA(Met) + 9 Phe-tRNA(Phe) + 20 Pro-tRNA(Pro) + 11 Ser-tRNA(Ser) + 19 Thr-tRNA(Thr) + 4 Trp-tRNA(Trp) + 15 Tyr-tRNA(Tyr) + 13 Val-tRNA(Val) → 1346 H+ + 1346 phosphate + 673 ADP + 673 GDP + 29 tRNA(Ala) + 28 tRNA(Arg) + 15 tRNA(Asn) + 12 tRNA(Asp) + 3 tRNA(Cys) + 8 tRNA(Gln) + 24 tRNA(Glu) + 16 tRNA(Gly) + 9 tRNA(His) + 22 tRNA(Ile) + 43 tRNA(Leu) + 24 tRNA(Lys) + 12 tRNA(Met) + 9 tRNA(Phe) + 20 tRNA(Pro) + 11 tRNA(Ser) + 19 tRNA(Thr) + 4 tRNA(Trp) + 15 tRNA(Tyr) + 13 tRNA(Val) + YDR204W_peptide  (cytoplasm)

18224. r_YDR208W_peptide_translation
   3122 H2O + 1561 ATP + 1561 GTP + 30 Ala-tRNA(Ala) + 46 Arg-tRNA(Arg) + 58 Asn-tRNA(Asn) + 53 Asp-tRNA(Asp) + 4 Cys-tRNA(Cys) + 27 Gln-tRNA(Gln) + 34 Glu-tRNA(Glu) + 25 Gly-tRNA(Gly) + 35 His-tRNA(His) + 48 Ile-tRNA(Ile) + 66 Leu-tRNA(Leu) + 61 Lys-tRNA(Lys) + 17 Met-tRNA(Met) + 28 Phe-tRNA(Phe) + 44 Pro-tRNA(Pro) + 84 Ser-tRNA(Ser) + 56 Thr-tRNA(Thr) + 3 Trp-tRNA(Trp) + 31 Tyr-tRNA(Tyr) + 30 Val-tRNA(Val) → 3122 H+ + 3122 phosphate + 1561 ADP + 1561 GDP + 30 tRNA(Ala) + 46 tRNA(Arg) + 58 tRNA(Asn) + 53 tRNA(Asp) + 4 tRNA(Cys) + 27 tRNA(Gln) + 34 tRNA(Glu) + 25 tRNA(Gly) + 35 tRNA(His) + 48 tRNA(Ile) + 66 tRNA(Leu) + 61 tRNA(Lys) + 17 tRNA(Met) + 28 tRNA(Phe) + 44 tRNA(Pro) + 84 tRNA(Ser) + 56 tRNA(Thr) + 3 tRNA(Trp) + 31 tRNA(Tyr) + 30 tRNA(Val) + YDR208W_peptide  (cytoplasm)

18225. r_YDR226W_peptide_translation
   894 H2O + 447 ATP + 447 GTP + 22 Ala-tRNA(Ala) + 9 Arg-tRNA(Arg) + 8 Asn-tRNA(Asn) + 19 Asp-tRNA(Asp) + Cys-tRNA(Cys) + 11 Gln-tRNA(Gln) + 12 Glu-tRNA(Glu) + 18 Gly-tRNA(Gly) + 5 His-tRNA(His) + 15 Ile-tRNA(Ile) + 21 Leu-tRNA(Leu) + 19 Lys-tRNA(Lys) + 9 Met-tRNA(Met) + 5 Phe-tRNA(Phe) + 13 Pro-tRNA(Pro) + 10 Ser-tRNA(Ser) + 11 Thr-tRNA(Thr) + 2 Trp-tRNA(Trp) + 3 Tyr-tRNA(Tyr) + 10 Val-tRNA(Val) → 894 H+ + 894 phosphate + 447 ADP + 447 GDP + 22 tRNA(Ala) + 9 tRNA(Arg) + 8 tRNA(Asn) + 19 tRNA(Asp) + tRNA(Cys) + 11 tRNA(Gln) + 12 tRNA(Glu) + 18 tRNA(Gly) + 5 tRNA(His) + 15 tRNA(Ile) + 21 tRNA(Leu) + 19 tRNA(Lys) + 9 tRNA(Met) + 5 tRNA(Phe) + 13 tRNA(Pro) + 10 tRNA(Ser) + 11 tRNA(Thr) + 2 tRNA(Trp) + 3 tRNA(Tyr) + 10 tRNA(Val) + YDR226W_peptide  (cytoplasm)

18226. r_YDR231C_peptide_translation
   826 H2O + 413 ATP + 413 GTP + 14 Ala-tRNA(Ala) + 8 Arg-tRNA(Arg) + 8 Asn-tRNA(Asn) + 10 Asp-tRNA(Asp) + 2 Cys-tRNA(Cys) + 21 Gln-tRNA(Gln) + 11 Glu-tRNA(Glu) + 9 Gly-tRNA(Gly) + 3 His-tRNA(His) + 9 Ile-tRNA(Ile) + 17 Leu-tRNA(Leu) + 21 Lys-tRNA(Lys) + 7 Met-tRNA(Met) + 9 Phe-tRNA(Phe) + 10 Pro-tRNA(Pro) + 22 Ser-tRNA(Ser) + 8 Thr-tRNA(Thr) + 10 Trp-tRNA(Trp) + 3 Tyr-tRNA(Tyr) + 4 Val-tRNA(Val) → 826 H+ + 826 phosphate + 413 ADP + 413 GDP + 14 tRNA(Ala) + 8 tRNA(Arg) + 8 tRNA(Asn) + 10 tRNA(Asp) + 2 tRNA(Cys) + 21 tRNA(Gln) + 11 tRNA(Glu) + 9 tRNA(Gly) + 3 tRNA(His) + 9 tRNA(Ile) + 17 tRNA(Leu) + 21 tRNA(Lys) + 7 tRNA(Met) + 9 tRNA(Phe) + 10 tRNA(Pro) + 22 tRNA(Ser) + 8 tRNA(Thr) + 10 tRNA(Trp) + 3 tRNA(Tyr) + 4 tRNA(Val) + YDR231C_peptide  (cytoplasm)

18227. r_YDR232W_peptide_translation
   2198 H2O + 1099 ATP + 1099 GTP + 63 Ala-tRNA(Ala) + 22 Arg-tRNA(Arg) + 28 Asn-tRNA(Asn) + 31 Asp-tRNA(Asp) + 6 Cys-tRNA(Cys) + 18 Gln-tRNA(Gln) + 25 Glu-tRNA(Glu) + 40 Gly-tRNA(Gly) + 22 His-tRNA(His) + 32 Ile-tRNA(Ile) + 49 Leu-tRNA(Leu) + 33 Lys-tRNA(Lys) + 10 Met-tRNA(Met) + 20 Phe-tRNA(Phe) + 21 Pro-tRNA(Pro) + 42 Ser-tRNA(Ser) + 33 Thr-tRNA(Thr) + 4 Trp-tRNA(Trp) + 15 Tyr-tRNA(Tyr) + 35 Val-tRNA(Val) → 2198 H+ + 2198 phosphate + 1099 ADP + 1099 GDP + 63 tRNA(Ala) + 22 tRNA(Arg) + 28 tRNA(Asn) + 31 tRNA(Asp) + 6 tRNA(Cys) + 18 tRNA(Gln) + 25 tRNA(Glu) + 40 tRNA(Gly) + 22 tRNA(His) + 32 tRNA(Ile) + 49 tRNA(Leu) + 33 tRNA(Lys) + 10 tRNA(Met) + 20 tRNA(Phe) + 21 tRNA(Pro) + 42 tRNA(Ser) + 33 tRNA(Thr) + 4 tRNA(Trp) + 15 tRNA(Tyr) + 35 tRNA(Val) + YDR232W_peptide  (cytoplasm)

18228. r_YDR234W_peptide_translation
   2778 H2O + 1389 ATP + 1389 GTP + 60 Ala-tRNA(Ala) + 20 Arg-tRNA(Arg) + 39 Asn-tRNA(Asn) + 33 Asp-tRNA(Asp) + 9 Cys-tRNA(Cys) + 25 Gln-tRNA(Gln) + 41 Glu-tRNA(Glu) + 58 Gly-tRNA(Gly) + 16 His-tRNA(His) + 46 Ile-tRNA(Ile) + 62 Leu-tRNA(Leu) + 53 Lys-tRNA(Lys) + 10 Met-tRNA(Met) + 19 Phe-tRNA(Phe) + 34 Pro-tRNA(Pro) + 50 Ser-tRNA(Ser) + 39 Thr-tRNA(Thr) + 11 Trp-tRNA(Trp) + 17 Tyr-tRNA(Tyr) + 52 Val-tRNA(Val) → 2778 H+ + 2778 phosphate + 1389 ADP + 1389 GDP + 60 tRNA(Ala) + 20 tRNA(Arg) + 39 tRNA(Asn) + 33 tRNA(Asp) + 9 tRNA(Cys) + 25 tRNA(Gln) + 41 tRNA(Glu) + 58 tRNA(Gly) + 16 tRNA(His) + 46 tRNA(Ile) + 62 tRNA(Leu) + 53 tRNA(Lys) + 10 tRNA(Met) + 19 tRNA(Phe) + 34 tRNA(Pro) + 50 tRNA(Ser) + 39 tRNA(Thr) + 11 tRNA(Trp) + 17 tRNA(Tyr) + 52 tRNA(Val) + YDR234W_peptide  (cytoplasm)

18229. r_YDR236C_peptide_translation
   878 H2O + 439 ATP + 439 GTP + 10 Ala-tRNA(Ala) + 9 Arg-tRNA(Arg) + 14 Asn-tRNA(Asn) + 16 Asp-tRNA(Asp) + 2 Cys-tRNA(Cys) + 8 Gln-tRNA(Gln) + 9 Glu-tRNA(Glu) + 16 Gly-tRNA(Gly) + 4 His-tRNA(His) + 17 Ile-tRNA(Ile) + 22 Leu-tRNA(Leu) + 9 Lys-tRNA(Lys) + 5 Met-tRNA(Met) + 13 Phe-tRNA(Phe) + 14 Pro-tRNA(Pro) + 6 Ser-tRNA(Ser) + 17 Thr-tRNA(Thr) + Trp-tRNA(Trp) + 10 Tyr-tRNA(Tyr) + 17 Val-tRNA(Val) → 878 H+ + 878 phosphate + 439 ADP + 439 GDP + 10 tRNA(Ala) + 9 tRNA(Arg) + 14 tRNA(Asn) + 16 tRNA(Asp) + 2 tRNA(Cys) + 8 tRNA(Gln) + 9 tRNA(Glu) + 16 tRNA(Gly) + 4 tRNA(His) + 17 tRNA(Ile) + 22 tRNA(Leu) + 9 tRNA(Lys) + 5 tRNA(Met) + 13 tRNA(Phe) + 14 tRNA(Pro) + 6 tRNA(Ser) + 17 tRNA(Thr) + tRNA(Trp) + 10 tRNA(Tyr) + 17 tRNA(Val) + YDR236C_peptide  (cytoplasm)

18230. r_YDR242W_peptide_translation
   2202 H2O + 1101 ATP + 1101 GTP + 22 Ala-tRNA(Ala) + 21 Arg-tRNA(Arg) + 29 Asn-tRNA(Asn) + 37 Asp-tRNA(Asp) + 12 Cys-tRNA(Cys) + 15 Gln-tRNA(Gln) + 30 Glu-tRNA(Glu) + 34 Gly-tRNA(Gly) + 8 His-tRNA(His) + 41 Ile-tRNA(Ile) + 57 Leu-tRNA(Leu) + 33 Lys-tRNA(Lys) + 14 Met-tRNA(Met) + 22 Phe-tRNA(Phe) + 31 Pro-tRNA(Pro) + 53 Ser-tRNA(Ser) + 33 Thr-tRNA(Thr) + 9 Trp-tRNA(Trp) + 18 Tyr-tRNA(Tyr) + 31 Val-tRNA(Val) → 2202 H+ + 2202 phosphate + 1101 ADP + 1101 GDP + 22 tRNA(Ala) + 21 tRNA(Arg) + 29 tRNA(Asn) + 37 tRNA(Asp) + 12 tRNA(Cys) + 15 tRNA(Gln) + 30 tRNA(Glu) + 34 tRNA(Gly) + 8 tRNA(His) + 41 tRNA(Ile) + 57 tRNA(Leu) + 33 tRNA(Lys) + 14 tRNA(Met) + 22 tRNA(Phe) + 31 tRNA(Pro) + 53 tRNA(Ser) + 33 tRNA(Thr) + 9 tRNA(Trp) + 18 tRNA(Tyr) + 31 tRNA(Val) + YDR242W_peptide  (cytoplasm)

18231. r_YDR248C_peptide_translation
   778 H2O + 389 ATP + 389 GTP + 11 Ala-tRNA(Ala) + 7 Arg-tRNA(Arg) + 4 Asn-tRNA(Asn) + 17 Asp-tRNA(Asp) + 3 Cys-tRNA(Cys) + 3 Gln-tRNA(Gln) + 15 Glu-tRNA(Glu) + 8 Gly-tRNA(Gly) + 7 His-tRNA(His) + 15 Ile-tRNA(Ile) + 16 Leu-tRNA(Leu) + 24 Lys-tRNA(Lys) + 7 Met-tRNA(Met) + 10 Phe-tRNA(Phe) + 7 Pro-tRNA(Pro) + 10 Ser-tRNA(Ser) + 12 Thr-tRNA(Thr) + 2 Trp-tRNA(Trp) + 4 Tyr-tRNA(Tyr) + 12 Val-tRNA(Val) → 778 H+ + 778 phosphate + 389 ADP + 389 GDP + 11 tRNA(Ala) + 7 tRNA(Arg) + 4 tRNA(Asn) + 17 tRNA(Asp) + 3 tRNA(Cys) + 3 tRNA(Gln) + 15 tRNA(Glu) + 8 tRNA(Gly) + 7 tRNA(His) + 15 tRNA(Ile) + 16 tRNA(Leu) + 24 tRNA(Lys) + 7 tRNA(Met) + 10 tRNA(Phe) + 7 tRNA(Pro) + 10 tRNA(Ser) + 12 tRNA(Thr) + 2 tRNA(Trp) + 4 tRNA(Tyr) + 12 tRNA(Val) + YDR248C_peptide  (cytoplasm)

18232. r_YDR256C_peptide_translation
   2066 H2O + 1033 ATP + 1033 GTP + 35 Ala-tRNA(Ala) + 26 Arg-tRNA(Arg) + 37 Asn-tRNA(Asn) + 31 Asp-tRNA(Asp) + 5 Cys-tRNA(Cys) + 33 Gln-tRNA(Gln) + 23 Glu-tRNA(Glu) + 34 Gly-tRNA(Gly) + 17 His-tRNA(His) + 27 Ile-tRNA(Ile) + 27 Leu-tRNA(Leu) + 27 Lys-tRNA(Lys) + 9 Met-tRNA(Met) + 30 Phe-tRNA(Phe) + 33 Pro-tRNA(Pro) + 29 Ser-tRNA(Ser) + 30 Thr-tRNA(Thr) + 8 Trp-tRNA(Trp) + 23 Tyr-tRNA(Tyr) + 32 Val-tRNA(Val) → 2066 H+ + 2066 phosphate + 1033 ADP + 1033 GDP + 35 tRNA(Ala) + 26 tRNA(Arg) + 37 tRNA(Asn) + 31 tRNA(Asp) + 5 tRNA(Cys) + 33 tRNA(Gln) + 23 tRNA(Glu) + 34 tRNA(Gly) + 17 tRNA(His) + 27 tRNA(Ile) + 27 tRNA(Leu) + 27 tRNA(Lys) + 9 tRNA(Met) + 30 tRNA(Phe) + 33 tRNA(Pro) + 29 tRNA(Ser) + 30 tRNA(Thr) + 8 tRNA(Trp) + 23 tRNA(Tyr) + 32 tRNA(Val) + YDR256C_peptide  (cytoplasm)

18233. r_YDR261C_peptide_translation
   2254 H2O + 1127 ATP + 1127 GTP + 35 Ala-tRNA(Ala) + 12 Arg-tRNA(Arg) + 43 Asn-tRNA(Asn) + 33 Asp-tRNA(Asp) + 6 Cys-tRNA(Cys) + 23 Gln-tRNA(Gln) + 27 Glu-tRNA(Glu) + 33 Gly-tRNA(Gly) + 11 His-tRNA(His) + 35 Ile-tRNA(Ile) + 57 Leu-tRNA(Leu) + 32 Lys-tRNA(Lys) + 5 Met-tRNA(Met) + 29 Phe-tRNA(Phe) + 16 Pro-tRNA(Pro) + 48 Ser-tRNA(Ser) + 50 Thr-tRNA(Thr) + 17 Trp-tRNA(Trp) + 26 Tyr-tRNA(Tyr) + 25 Val-tRNA(Val) → 2254 H+ + 2254 phosphate + 1127 ADP + 1127 GDP + 35 tRNA(Ala) + 12 tRNA(Arg) + 43 tRNA(Asn) + 33 tRNA(Asp) + 6 tRNA(Cys) + 23 tRNA(Gln) + 27 tRNA(Glu) + 33 tRNA(Gly) + 11 tRNA(His) + 35 tRNA(Ile) + 57 tRNA(Leu) + 32 tRNA(Lys) + 5 tRNA(Met) + 29 tRNA(Phe) + 16 tRNA(Pro) + 48 tRNA(Ser) + 50 tRNA(Thr) + 17 tRNA(Trp) + 26 tRNA(Tyr) + 25 tRNA(Val) + YDR261C_peptide  (cytoplasm)

18234. r_YDR268W_peptide_translation
   1522 H2O + 761 ATP + 761 GTP + 23 Ala-tRNA(Ala) + 17 Arg-tRNA(Arg) + 18 Asn-tRNA(Asn) + 22 Asp-tRNA(Asp) + 2 Cys-tRNA(Cys) + 15 Gln-tRNA(Gln) + 22 Glu-tRNA(Glu) + 17 Gly-tRNA(Gly) + 12 His-tRNA(His) + 23 Ile-tRNA(Ile) + 35 Leu-tRNA(Leu) + 35 Lys-tRNA(Lys) + 11 Met-tRNA(Met) + 16 Phe-tRNA(Phe) + 17 Pro-tRNA(Pro) + 33 Ser-tRNA(Ser) + 17 Thr-tRNA(Thr) + 4 Trp-tRNA(Trp) + 12 Tyr-tRNA(Tyr) + 29 Val-tRNA(Val) → 1522 H+ + 1522 phosphate + 761 ADP + 761 GDP + 23 tRNA(Ala) + 17 tRNA(Arg) + 18 tRNA(Asn) + 22 tRNA(Asp) + 2 tRNA(Cys) + 15 tRNA(Gln) + 22 tRNA(Glu) + 17 tRNA(Gly) + 12 tRNA(His) + 23 tRNA(Ile) + 35 tRNA(Leu) + 35 tRNA(Lys) + 11 tRNA(Met) + 16 tRNA(Phe) + 17 tRNA(Pro) + 33 tRNA(Ser) + 17 tRNA(Thr) + 4 tRNA(Trp) + 12 tRNA(Tyr) + 29 tRNA(Val) + YDR268W_peptide  (cytoplasm)

18235. r_YDR270W_peptide_translation
   4022 H2O + 2011 ATP + 2011 GTP + 63 Ala-tRNA(Ala) + 25 Arg-tRNA(Arg) + 50 Asn-tRNA(Asn) + 51 Asp-tRNA(Asp) + 28 Cys-tRNA(Cys) + 22 Gln-tRNA(Gln) + 62 Glu-tRNA(Glu) + 69 Gly-tRNA(Gly) + 12 His-tRNA(His) + 96 Ile-tRNA(Ile) + 90 Leu-tRNA(Leu) + 60 Lys-tRNA(Lys) + 27 Met-tRNA(Met) + 45 Phe-tRNA(Phe) + 29 Pro-tRNA(Pro) + 82 Ser-tRNA(Ser) + 76 Thr-tRNA(Thr) + 9 Trp-tRNA(Trp) + 26 Tyr-tRNA(Tyr) + 83 Val-tRNA(Val) → 4022 H+ + 4022 phosphate + 2011 ADP + 2011 GDP + 63 tRNA(Ala) + 25 tRNA(Arg) + 50 tRNA(Asn) + 51 tRNA(Asp) + 28 tRNA(Cys) + 22 tRNA(Gln) + 62 tRNA(Glu) + 69 tRNA(Gly) + 12 tRNA(His) + 96 tRNA(Ile) + 90 tRNA(Leu) + 60 tRNA(Lys) + 27 tRNA(Met) + 45 tRNA(Phe) + 29 tRNA(Pro) + 82 tRNA(Ser) + 76 tRNA(Thr) + 9 tRNA(Trp) + 26 tRNA(Tyr) + 83 tRNA(Val) + YDR270W_peptide  (cytoplasm)

18236. r_YDR272W_peptide_translation
   1102 H2O + 551 ATP + 551 GTP + 12 Ala-tRNA(Ala) + 13 Arg-tRNA(Arg) + 15 Asn-tRNA(Asn) + 20 Asp-tRNA(Asp) + 8 Cys-tRNA(Cys) + 6 Gln-tRNA(Gln) + 24 Glu-tRNA(Glu) + 16 Gly-tRNA(Gly) + 8 His-tRNA(His) + 16 Ile-tRNA(Ile) + 19 Leu-tRNA(Leu) + 25 Lys-tRNA(Lys) + 8 Met-tRNA(Met) + 9 Phe-tRNA(Phe) + 13 Pro-tRNA(Pro) + 14 Ser-tRNA(Ser) + 19 Thr-tRNA(Thr) + 4 Trp-tRNA(Trp) + 9 Tyr-tRNA(Tyr) + 17 Val-tRNA(Val) → 1102 H+ + 1102 phosphate + 551 ADP + 551 GDP + 12 tRNA(Ala) + 13 tRNA(Arg) + 15 tRNA(Asn) + 20 tRNA(Asp) + 8 tRNA(Cys) + 6 tRNA(Gln) + 24 tRNA(Glu) + 16 tRNA(Gly) + 8 tRNA(His) + 16 tRNA(Ile) + 19 tRNA(Leu) + 25 tRNA(Lys) + 8 tRNA(Met) + 9 tRNA(Phe) + 13 tRNA(Pro) + 14 tRNA(Ser) + 19 tRNA(Thr) + 4 tRNA(Trp) + 9 tRNA(Tyr) + 17 tRNA(Val) + YDR272W_peptide  (cytoplasm)

18237. r_YDR284C_peptide_translation
   1162 H2O + 581 ATP + 581 GTP + 12 Ala-tRNA(Ala) + 17 Arg-tRNA(Arg) + 10 Asn-tRNA(Asn) + 17 Asp-tRNA(Asp) + 3 Cys-tRNA(Cys) + 7 Gln-tRNA(Gln) + 12 Glu-tRNA(Glu) + 14 Gly-tRNA(Gly) + 9 His-tRNA(His) + 21 Ile-tRNA(Ile) + 42 Leu-tRNA(Leu) + 7 Lys-tRNA(Lys) + 10 Met-tRNA(Met) + 23 Phe-tRNA(Phe) + 19 Pro-tRNA(Pro) + 18 Ser-tRNA(Ser) + 18 Thr-tRNA(Thr) + 5 Trp-tRNA(Trp) + 12 Tyr-tRNA(Tyr) + 14 Val-tRNA(Val) → 1162 H+ + 1162 phosphate + 581 ADP + 581 GDP + 12 tRNA(Ala) + 17 tRNA(Arg) + 10 tRNA(Asn) + 17 tRNA(Asp) + 3 tRNA(Cys) + 7 tRNA(Gln) + 12 tRNA(Glu) + 14 tRNA(Gly) + 9 tRNA(His) + 21 tRNA(Ile) + 42 tRNA(Leu) + 7 tRNA(Lys) + 10 tRNA(Met) + 23 tRNA(Phe) + 19 tRNA(Pro) + 18 tRNA(Ser) + 18 tRNA(Thr) + 5 tRNA(Trp) + 12 tRNA(Tyr) + 14 tRNA(Val) + YDR284C_peptide  (cytoplasm)

18238. r_YDR287W_peptide_translation
   1174 H2O + 587 ATP + 587 GTP + 20 Ala-tRNA(Ala) + 9 Arg-tRNA(Arg) + 16 Asn-tRNA(Asn) + 11 Asp-tRNA(Asp) + 9 Cys-tRNA(Cys) + 7 Gln-tRNA(Gln) + 23 Glu-tRNA(Glu) + 32 Gly-tRNA(Gly) + 6 His-tRNA(His) + 18 Ile-tRNA(Ile) + 24 Leu-tRNA(Leu) + 18 Lys-tRNA(Lys) + 8 Met-tRNA(Met) + 14 Phe-tRNA(Phe) + 10 Pro-tRNA(Pro) + 19 Ser-tRNA(Ser) + 14 Thr-tRNA(Thr) + 6 Trp-tRNA(Trp) + 10 Tyr-tRNA(Tyr) + 19 Val-tRNA(Val) → 1174 H+ + 1174 phosphate + 587 ADP + 587 GDP + 20 tRNA(Ala) + 9 tRNA(Arg) + 16 tRNA(Asn) + 11 tRNA(Asp) + 9 tRNA(Cys) + 7 tRNA(Gln) + 23 tRNA(Glu) + 32 tRNA(Gly) + 6 tRNA(His) + 18 tRNA(Ile) + 24 tRNA(Leu) + 18 tRNA(Lys) + 8 tRNA(Met) + 14 tRNA(Phe) + 10 tRNA(Pro) + 19 tRNA(Ser) + 14 tRNA(Thr) + 6 tRNA(Trp) + 10 tRNA(Tyr) + 19 tRNA(Val) + YDR287W_peptide  (cytoplasm)

18239. r_YDR294C_peptide_translation
   2362 H2O + 1181 ATP + 1181 GTP + 37 Ala-tRNA(Ala) + 21 Arg-tRNA(Arg) + 26 Asn-tRNA(Asn) + 29 Asp-tRNA(Asp) + 9 Cys-tRNA(Cys) + 15 Gln-tRNA(Gln) + 29 Glu-tRNA(Glu) + 47 Gly-tRNA(Gly) + 19 His-tRNA(His) + 37 Ile-tRNA(Ile) + 59 Leu-tRNA(Leu) + 40 Lys-tRNA(Lys) + 19 Met-tRNA(Met) + 24 Phe-tRNA(Phe) + 29 Pro-tRNA(Pro) + 43 Ser-tRNA(Ser) + 31 Thr-tRNA(Thr) + 7 Trp-tRNA(Trp) + 27 Tyr-tRNA(Tyr) + 42 Val-tRNA(Val) → 2362 H+ + 2362 phosphate + 1181 ADP + 1181 GDP + 37 tRNA(Ala) + 21 tRNA(Arg) + 26 tRNA(Asn) + 29 tRNA(Asp) + 9 tRNA(Cys) + 15 tRNA(Gln) + 29 tRNA(Glu) + 47 tRNA(Gly) + 19 tRNA(His) + 37 tRNA(Ile) + 59 tRNA(Leu) + 40 tRNA(Lys) + 19 tRNA(Met) + 24 tRNA(Phe) + 29 tRNA(Pro) + 43 tRNA(Ser) + 31 tRNA(Thr) + 7 tRNA(Trp) + 27 tRNA(Tyr) + 42 tRNA(Val) + YDR294C_peptide  (cytoplasm)

18240. r_YDR297W_peptide_translation
   1402 H2O + 701 ATP + 701 GTP + 30 Ala-tRNA(Ala) + 11 Arg-tRNA(Arg) + 16 Asn-tRNA(Asn) + 12 Asp-tRNA(Asp) + Cys-tRNA(Cys) + 12 Gln-tRNA(Gln) + 22 Glu-tRNA(Glu) + 17 Gly-tRNA(Gly) + 18 His-tRNA(His) + 20 Ile-tRNA(Ile) + 34 Leu-tRNA(Leu) + 25 Lys-tRNA(Lys) + 15 Met-tRNA(Met) + 31 Phe-tRNA(Phe) + 15 Pro-tRNA(Pro) + 10 Ser-tRNA(Ser) + 20 Thr-tRNA(Thr) + 6 Trp-tRNA(Trp) + 17 Tyr-tRNA(Tyr) + 18 Val-tRNA(Val) → 1402 H+ + 1402 phosphate + 701 ADP + 701 GDP + 30 tRNA(Ala) + 11 tRNA(Arg) + 16 tRNA(Asn) + 12 tRNA(Asp) + tRNA(Cys) + 12 tRNA(Gln) + 22 tRNA(Glu) + 17 tRNA(Gly) + 18 tRNA(His) + 20 tRNA(Ile) + 34 tRNA(Leu) + 25 tRNA(Lys) + 15 tRNA(Met) + 31 tRNA(Phe) + 15 tRNA(Pro) + 10 tRNA(Ser) + 20 tRNA(Thr) + 6 tRNA(Trp) + 17 tRNA(Tyr) + 18 tRNA(Val) + YDR297W_peptide  (cytoplasm)

18241. r_YDR298C_peptide_translation
   854 H2O + 427 ATP + 427 GTP + 21 Ala-tRNA(Ala) + 7 Arg-tRNA(Arg) + 13 Asn-tRNA(Asn) + 10 Asp-tRNA(Asp) + Cys-tRNA(Cys) + 5 Gln-tRNA(Gln) + 11 Glu-tRNA(Glu) + 13 Gly-tRNA(Gly) + 3 His-tRNA(His) + 10 Ile-tRNA(Ile) + 28 Leu-tRNA(Leu) + 23 Lys-tRNA(Lys) + 2 Met-tRNA(Met) + 8 Phe-tRNA(Phe) + 8 Pro-tRNA(Pro) + 20 Ser-tRNA(Ser) + 9 Thr-tRNA(Thr) + 3 Tyr-tRNA(Tyr) + 18 Val-tRNA(Val) → 854 H+ + 854 phosphate + 427 ADP + 427 GDP + 21 tRNA(Ala) + 7 tRNA(Arg) + 13 tRNA(Asn) + 10 tRNA(Asp) + tRNA(Cys) + 5 tRNA(Gln) + 11 tRNA(Glu) + 13 tRNA(Gly) + 3 tRNA(His) + 10 tRNA(Ile) + 28 tRNA(Leu) + 23 tRNA(Lys) + 2 tRNA(Met) + 8 tRNA(Phe) + 8 tRNA(Pro) + 20 tRNA(Ser) + 9 tRNA(Thr) + 3 tRNA(Tyr) + 18 tRNA(Val) + YDR298C_peptide  (cytoplasm)

18242. r_YDR300C_peptide_translation
   1718 H2O + 859 ATP + 859 GTP + 31 Ala-tRNA(Ala) + 18 Arg-tRNA(Arg) + 25 Asn-tRNA(Asn) + 31 Asp-tRNA(Asp) + 3 Cys-tRNA(Cys) + 14 Gln-tRNA(Gln) + 23 Glu-tRNA(Glu) + 32 Gly-tRNA(Gly) + 11 His-tRNA(His) + 30 Ile-tRNA(Ile) + 49 Leu-tRNA(Leu) + 32 Lys-tRNA(Lys) + 11 Met-tRNA(Met) + 10 Phe-tRNA(Phe) + 16 Pro-tRNA(Pro) + 21 Ser-tRNA(Ser) + 28 Thr-tRNA(Thr) + 3 Trp-tRNA(Trp) + 10 Tyr-tRNA(Tyr) + 31 Val-tRNA(Val) → 1718 H+ + 1718 phosphate + 859 ADP + 859 GDP + 31 tRNA(Ala) + 18 tRNA(Arg) + 25 tRNA(Asn) + 31 tRNA(Asp) + 3 tRNA(Cys) + 14 tRNA(Gln) + 23 tRNA(Glu) + 32 tRNA(Gly) + 11 tRNA(His) + 30 tRNA(Ile) + 49 tRNA(Leu) + 32 tRNA(Lys) + 11 tRNA(Met) + 10 tRNA(Phe) + 16 tRNA(Pro) + 21 tRNA(Ser) + 28 tRNA(Thr) + 3 tRNA(Trp) + 10 tRNA(Tyr) + 31 tRNA(Val) + YDR300C_peptide  (cytoplasm)

18243. r_YDR302W_peptide_translation
   882 H2O + 441 ATP + 441 GTP + 9 Ala-tRNA(Ala) + 6 Arg-tRNA(Arg) + 9 Asn-tRNA(Asn) + 9 Asp-tRNA(Asp) + 4 Cys-tRNA(Cys) + 4 Gln-tRNA(Gln) + 2 Glu-tRNA(Glu) + 11 Gly-tRNA(Gly) + 4 His-tRNA(His) + 15 Ile-tRNA(Ile) + 28 Leu-tRNA(Leu) + 15 Lys-tRNA(Lys) + 5 Met-tRNA(Met) + 15 Phe-tRNA(Phe) + 12 Pro-tRNA(Pro) + 10 Ser-tRNA(Ser) + 18 Thr-tRNA(Thr) + 7 Trp-tRNA(Trp) + 14 Tyr-tRNA(Tyr) + 23 Val-tRNA(Val) → 882 H+ + 882 phosphate + 441 ADP + 441 GDP + 9 tRNA(Ala) + 6 tRNA(Arg) + 9 tRNA(Asn) + 9 tRNA(Asp) + 4 tRNA(Cys) + 4 tRNA(Gln) + 2 tRNA(Glu) + 11 tRNA(Gly) + 4 tRNA(His) + 15 tRNA(Ile) + 28 tRNA(Leu) + 15 tRNA(Lys) + 5 tRNA(Met) + 15 tRNA(Phe) + 12 tRNA(Pro) + 10 tRNA(Ser) + 18 tRNA(Thr) + 7 tRNA(Trp) + 14 tRNA(Tyr) + 23 tRNA(Val) + YDR302W_peptide  (cytoplasm)

18244. r_YDR305C_peptide_translation
   874 H2O + 437 ATP + 437 GTP + 9 Ala-tRNA(Ala) + 10 Arg-tRNA(Arg) + 10 Asn-tRNA(Asn) + 15 Asp-tRNA(Asp) + 12 Gln-tRNA(Gln) + 10 Glu-tRNA(Glu) + 13 Gly-tRNA(Gly) + 6 His-tRNA(His) + 12 Ile-tRNA(Ile) + 23 Leu-tRNA(Leu) + 19 Lys-tRNA(Lys) + 5 Met-tRNA(Met) + 6 Phe-tRNA(Phe) + 12 Pro-tRNA(Pro) + 14 Ser-tRNA(Ser) + 14 Thr-tRNA(Thr) + 4 Trp-tRNA(Trp) + 9 Tyr-tRNA(Tyr) + 15 Val-tRNA(Val) → 874 H+ + 874 phosphate + 437 ADP + 437 GDP + 9 tRNA(Ala) + 10 tRNA(Arg) + 10 tRNA(Asn) + 15 tRNA(Asp) + 12 tRNA(Gln) + 10 tRNA(Glu) + 13 tRNA(Gly) + 6 tRNA(His) + 12 tRNA(Ile) + 23 tRNA(Leu) + 19 tRNA(Lys) + 5 tRNA(Met) + 6 tRNA(Phe) + 12 tRNA(Pro) + 14 tRNA(Ser) + 14 tRNA(Thr) + 4 tRNA(Trp) + 9 tRNA(Tyr) + 15 tRNA(Val) + YDR305C_peptide  (cytoplasm)

18245. r_YDR315C_peptide_translation
   1130 H2O + 565 ATP + 565 GTP + 7 Ala-tRNA(Ala) + 8 Arg-tRNA(Arg) + 27 Asn-tRNA(Asn) + 20 Asp-tRNA(Asp) + 9 Cys-tRNA(Cys) + 7 Gln-tRNA(Gln) + 10 Glu-tRNA(Glu) + 8 Gly-tRNA(Gly) + 9 His-tRNA(His) + 27 Ile-tRNA(Ile) + 35 Leu-tRNA(Leu) + 24 Lys-tRNA(Lys) + 6 Met-tRNA(Met) + 8 Phe-tRNA(Phe) + 10 Pro-tRNA(Pro) + 15 Ser-tRNA(Ser) + 18 Thr-tRNA(Thr) + 7 Trp-tRNA(Trp) + 15 Tyr-tRNA(Tyr) + 12 Val-tRNA(Val) → 1130 H+ + 1130 phosphate + 565 ADP + 565 GDP + 7 tRNA(Ala) + 8 tRNA(Arg) + 27 tRNA(Asn) + 20 tRNA(Asp) + 9 tRNA(Cys) + 7 tRNA(Gln) + 10 tRNA(Glu) + 8 tRNA(Gly) + 9 tRNA(His) + 27 tRNA(Ile) + 35 tRNA(Leu) + 24 tRNA(Lys) + 6 tRNA(Met) + 8 tRNA(Phe) + 10 tRNA(Pro) + 15 tRNA(Ser) + 18 tRNA(Thr) + 7 tRNA(Trp) + 15 tRNA(Tyr) + 12 tRNA(Val) + YDR315C_peptide  (cytoplasm)

18246. r_YDR321W_peptide_translation
   1530 H2O + 765 ATP + 765 GTP + 23 Ala-tRNA(Ala) + 9 Arg-tRNA(Arg) + 20 Asn-tRNA(Asn) + 23 Asp-tRNA(Asp) + 10 Cys-tRNA(Cys) + 15 Gln-tRNA(Gln) + 19 Glu-tRNA(Glu) + 29 Gly-tRNA(Gly) + 7 His-tRNA(His) + 34 Ile-tRNA(Ile) + 30 Leu-tRNA(Leu) + 23 Lys-tRNA(Lys) + 8 Met-tRNA(Met) + 11 Phe-tRNA(Phe) + 20 Pro-tRNA(Pro) + 35 Ser-tRNA(Ser) + 19 Thr-tRNA(Thr) + 17 Tyr-tRNA(Tyr) + 30 Val-tRNA(Val) → 1530 H+ + 1530 phosphate + 765 ADP + 765 GDP + 23 tRNA(Ala) + 9 tRNA(Arg) + 20 tRNA(Asn) + 23 tRNA(Asp) + 10 tRNA(Cys) + 15 tRNA(Gln) + 19 tRNA(Glu) + 29 tRNA(Gly) + 7 tRNA(His) + 34 tRNA(Ile) + 30 tRNA(Leu) + 23 tRNA(Lys) + 8 tRNA(Met) + 11 tRNA(Phe) + 20 tRNA(Pro) + 35 tRNA(Ser) + 19 tRNA(Thr) + 17 tRNA(Tyr) + 30 tRNA(Val) + YDR321W_peptide  (cytoplasm)

18247. r_YDR322C_A_peptide_translation
   390 H2O + 195 ATP + 195 GTP + 9 Ala-tRNA(Ala) + 3 Arg-tRNA(Arg) + 7 Asn-tRNA(Asn) + 4 Asp-tRNA(Asp) + Cys-tRNA(Cys) + 2 Gln-tRNA(Gln) + 11 Glu-tRNA(Glu) + 3 Gly-tRNA(Gly) + His-tRNA(His) + 3 Ile-tRNA(Ile) + 11 Leu-tRNA(Leu) + 11 Lys-tRNA(Lys) + 3 Met-tRNA(Met) + 5 Phe-tRNA(Phe) + 4 Pro-tRNA(Pro) + 5 Ser-tRNA(Ser) + 3 Thr-tRNA(Thr) + 3 Tyr-tRNA(Tyr) + 8 Val-tRNA(Val) → 390 H+ + 390 phosphate + 195 ADP + 195 GDP + 9 tRNA(Ala) + 3 tRNA(Arg) + 7 tRNA(Asn) + 4 tRNA(Asp) + tRNA(Cys) + 2 tRNA(Gln) + 11 tRNA(Glu) + 3 tRNA(Gly) + tRNA(His) + 3 tRNA(Ile) + 11 tRNA(Leu) + 11 tRNA(Lys) + 3 tRNA(Met) + 5 tRNA(Phe) + 4 tRNA(Pro) + 5 tRNA(Ser) + 3 tRNA(Thr) + 3 tRNA(Tyr) + 8 tRNA(Val) + YDR322C_A_peptide  (cytoplasm)

18248. r_YDR341C_peptide_translation
   2434 H2O + 1217 ATP + 1217 GTP + 43 Ala-tRNA(Ala) + 28 Arg-tRNA(Arg) + 26 Asn-tRNA(Asn) + 34 Asp-tRNA(Asp) + 3 Cys-tRNA(Cys) + 24 Gln-tRNA(Gln) + 50 Glu-tRNA(Glu) + 38 Gly-tRNA(Gly) + 14 His-tRNA(His) + 41 Ile-tRNA(Ile) + 61 Leu-tRNA(Leu) + 51 Lys-tRNA(Lys) + 20 Met-tRNA(Met) + 29 Phe-tRNA(Phe) + 20 Pro-tRNA(Pro) + 31 Ser-tRNA(Ser) + 25 Thr-tRNA(Thr) + 9 Trp-tRNA(Trp) + 24 Tyr-tRNA(Tyr) + 37 Val-tRNA(Val) → 2434 H+ + 2434 phosphate + 1217 ADP + 1217 GDP + 43 tRNA(Ala) + 28 tRNA(Arg) + 26 tRNA(Asn) + 34 tRNA(Asp) + 3 tRNA(Cys) + 24 tRNA(Gln) + 50 tRNA(Glu) + 38 tRNA(Gly) + 14 tRNA(His) + 41 tRNA(Ile) + 61 tRNA(Leu) + 51 tRNA(Lys) + 20 tRNA(Met) + 29 tRNA(Phe) + 20 tRNA(Pro) + 31 tRNA(Ser) + 25 tRNA(Thr) + 9 tRNA(Trp) + 24 tRNA(Tyr) + 37 tRNA(Val) + YDR341C_peptide  (cytoplasm)

18249. r_YDR342C_peptide_translation
   2286 H2O + 1143 ATP + 1143 GTP + 45 Ala-tRNA(Ala) + 20 Arg-tRNA(Arg) + 18 Asn-tRNA(Asn) + 15 Asp-tRNA(Asp) + 11 Cys-tRNA(Cys) + 13 Gln-tRNA(Gln) + 29 Glu-tRNA(Glu) + 53 Gly-tRNA(Gly) + 6 His-tRNA(His) + 47 Ile-tRNA(Ile) + 41 Leu-tRNA(Leu) + 26 Lys-tRNA(Lys) + 21 Met-tRNA(Met) + 35 Phe-tRNA(Phe) + 22 Pro-tRNA(Pro) + 44 Ser-tRNA(Ser) + 33 Thr-tRNA(Thr) + 13 Trp-tRNA(Trp) + 25 Tyr-tRNA(Tyr) + 54 Val-tRNA(Val) → 2286 H+ + 2286 phosphate + 1143 ADP + 1143 GDP + 45 tRNA(Ala) + 20 tRNA(Arg) + 18 tRNA(Asn) + 15 tRNA(Asp) + 11 tRNA(Cys) + 13 tRNA(Gln) + 29 tRNA(Glu) + 53 tRNA(Gly) + 6 tRNA(His) + 47 tRNA(Ile) + 41 tRNA(Leu) + 26 tRNA(Lys) + 21 tRNA(Met) + 35 tRNA(Phe) + 22 tRNA(Pro) + 44 tRNA(Ser) + 33 tRNA(Thr) + 13 tRNA(Trp) + 25 tRNA(Tyr) + 54 tRNA(Val) + YDR342C_peptide  (cytoplasm)

18250. r_YDR343C_peptide_translation
   2286 H2O + 1143 ATP + 1143 GTP + 46 Ala-tRNA(Ala) + 20 Arg-tRNA(Arg) + 18 Asn-tRNA(Asn) + 15 Asp-tRNA(Asp) + 11 Cys-tRNA(Cys) + 13 Gln-tRNA(Gln) + 29 Glu-tRNA(Glu) + 53 Gly-tRNA(Gly) + 6 His-tRNA(His) + 47 Ile-tRNA(Ile) + 41 Leu-tRNA(Leu) + 26 Lys-tRNA(Lys) + 21 Met-tRNA(Met) + 35 Phe-tRNA(Phe) + 22 Pro-tRNA(Pro) + 44 Ser-tRNA(Ser) + 32 Thr-tRNA(Thr) + 13 Trp-tRNA(Trp) + 25 Tyr-tRNA(Tyr) + 54 Val-tRNA(Val) → 2286 H+ + 2286 phosphate + 1143 ADP + 1143 GDP + 46 tRNA(Ala) + 20 tRNA(Arg) + 18 tRNA(Asn) + 15 tRNA(Asp) + 11 tRNA(Cys) + 13 tRNA(Gln) + 29 tRNA(Glu) + 53 tRNA(Gly) + 6 tRNA(His) + 47 tRNA(Ile) + 41 tRNA(Leu) + 26 tRNA(Lys) + 21 tRNA(Met) + 35 tRNA(Phe) + 22 tRNA(Pro) + 44 tRNA(Ser) + 32 tRNA(Thr) + 13 tRNA(Trp) + 25 tRNA(Tyr) + 54 tRNA(Val) + YDR343C_peptide  (cytoplasm)

18251. r_YDR345C_peptide_translation
   2274 H2O + 1137 ATP + 1137 GTP + 42 Ala-tRNA(Ala) + 17 Arg-tRNA(Arg) + 24 Asn-tRNA(Asn) + 19 Asp-tRNA(Asp) + 15 Cys-tRNA(Cys) + 18 Gln-tRNA(Gln) + 22 Glu-tRNA(Glu) + 57 Gly-tRNA(Gly) + 3 His-tRNA(His) + 41 Ile-tRNA(Ile) + 36 Leu-tRNA(Leu) + 24 Lys-tRNA(Lys) + 26 Met-tRNA(Met) + 43 Phe-tRNA(Phe) + 21 Pro-tRNA(Pro) + 41 Ser-tRNA(Ser) + 31 Thr-tRNA(Thr) + 11 Trp-tRNA(Trp) + 28 Tyr-tRNA(Tyr) + 49 Val-tRNA(Val) → 2274 H+ + 2274 phosphate + 1137 ADP + 1137 GDP + 42 tRNA(Ala) + 17 tRNA(Arg) + 24 tRNA(Asn) + 19 tRNA(Asp) + 15 tRNA(Cys) + 18 tRNA(Gln) + 22 tRNA(Glu) + 57 tRNA(Gly) + 3 tRNA(His) + 41 tRNA(Ile) + 36 tRNA(Leu) + 24 tRNA(Lys) + 26 tRNA(Met) + 43 tRNA(Phe) + 21 tRNA(Pro) + 41 tRNA(Ser) + 31 tRNA(Thr) + 11 tRNA(Trp) + 28 tRNA(Tyr) + 49 tRNA(Val) + YDR345C_peptide  (cytoplasm)

18252. r_YDR352W_peptide_translation
   1274 H2O + 637 ATP + 637 GTP + 20 Ala-tRNA(Ala) + 13 Arg-tRNA(Arg) + 14 Asn-tRNA(Asn) + 11 Asp-tRNA(Asp) + 6 Cys-tRNA(Cys) + 14 Gln-tRNA(Gln) + 19 Glu-tRNA(Glu) + 23 Gly-tRNA(Gly) + 3 His-tRNA(His) + 23 Ile-tRNA(Ile) + 42 Leu-tRNA(Leu) + 8 Lys-tRNA(Lys) + 4 Met-tRNA(Met) + 17 Phe-tRNA(Phe) + 14 Pro-tRNA(Pro) + 33 Ser-tRNA(Ser) + 22 Thr-tRNA(Thr) + 3 Trp-tRNA(Trp) + 17 Tyr-tRNA(Tyr) + 12 Val-tRNA(Val) → 1274 H+ + 1274 phosphate + 637 ADP + 637 GDP + 20 tRNA(Ala) + 13 tRNA(Arg) + 14 tRNA(Asn) + 11 tRNA(Asp) + 6 tRNA(Cys) + 14 tRNA(Gln) + 19 tRNA(Glu) + 23 tRNA(Gly) + 3 tRNA(His) + 23 tRNA(Ile) + 42 tRNA(Leu) + 8 tRNA(Lys) + 4 tRNA(Met) + 17 tRNA(Phe) + 14 tRNA(Pro) + 33 tRNA(Ser) + 22 tRNA(Thr) + 3 tRNA(Trp) + 17 tRNA(Tyr) + 12 tRNA(Val) + YDR352W_peptide  (cytoplasm)

18253. r_YDR353W_peptide_translation
   1282 H2O + 641 ATP + 641 GTP + 36 Ala-tRNA(Ala) + 10 Arg-tRNA(Arg) + 10 Asn-tRNA(Asn) + 15 Asp-tRNA(Asp) + 4 Cys-tRNA(Cys) + 8 Gln-tRNA(Gln) + 24 Glu-tRNA(Glu) + 29 Gly-tRNA(Gly) + 5 His-tRNA(His) + 22 Ile-tRNA(Ile) + 24 Leu-tRNA(Leu) + 24 Lys-tRNA(Lys) + 10 Met-tRNA(Met) + 11 Phe-tRNA(Phe) + 13 Pro-tRNA(Pro) + 19 Ser-tRNA(Ser) + 28 Thr-tRNA(Thr) + 2 Trp-tRNA(Trp) + 9 Tyr-tRNA(Tyr) + 17 Val-tRNA(Val) → 1282 H+ + 1282 phosphate + 641 ADP + 641 GDP + 36 tRNA(Ala) + 10 tRNA(Arg) + 10 tRNA(Asn) + 15 tRNA(Asp) + 4 tRNA(Cys) + 8 tRNA(Gln) + 24 tRNA(Glu) + 29 tRNA(Gly) + 5 tRNA(His) + 22 tRNA(Ile) + 24 tRNA(Leu) + 24 tRNA(Lys) + 10 tRNA(Met) + 11 tRNA(Phe) + 13 tRNA(Pro) + 19 tRNA(Ser) + 28 tRNA(Thr) + 2 tRNA(Trp) + 9 tRNA(Tyr) + 17 tRNA(Val) + YDR353W_peptide  (cytoplasm)